# Biosynthesis of secondary metabolites - Mycobacterium stomatepiae (part 1 of 3)
KEGG pathway msto01110
Organism: Mycobacterium stomatepiae (Prokaryotes > Bacteria > Actinomycetota > Mycobacterium)
Projected from a reference pathway through KEGG orthologs, so not all of it need apply to this organism.
Class: Pathway map

## Valine/isoleucine biosynthesis, pyruvate => valine / 2-oxobutanoate => isoleucine (module M00019, complete in this genome)
1) Pyruvate <=> (S)-2-Acetolactate. (S)-2-Acetolactate + CO2 <=> 2 Pyruvate (R00226, EC 2.2.1.6). Catalysed by acetolactate synthase I/II/III large subunit: alsS (MSTO_00520), MSTO_11910, ilvB (MSTO_18990), MSTO_28390, MSTO_34700, MSTO_37000, ilvX (MSTO_45240); acetolactate synthase I/III small subunit: ilvH (MSTO_18980).
2) (S)-2-Acetolactate <=> 3-Hydroxy-3-methyl-2-oxobutanoic acid (R05071, EC 1.1.1.86). Catalysed by ketol-acid reductoisomerase: ilvC (MSTO_18970).
3) 3-Hydroxy-3-methyl-2-oxobutanoic acid <=> (R)-2,3-Dihydroxy-3-methylbutanoate. (R)-2,3-Dihydroxy-3-methylbutanoate + NADP+ <=> 3-Hydroxy-3-methyl-2-oxobutanoic acid + NADPH + H+ (R04440, EC 1.1.1.86). Catalysed by ketol-acid reductoisomerase: ilvC.
Alternative to steps 2-3: (S)-2-Acetolactate => (R)-2,3-Dihydroxy-3-methylbutanoate. (R)-2,3-Dihydroxy-3-methylbutanoate + NADP+ <=> (S)-2-Acetolactate + NADPH + H+ (R04439, EC 1.1.1.86). Catalysed by ketol-acid reductoisomerase: ilvC.
4) (R)-2,3-Dihydroxy-3-methylbutanoate <=> 3-Methyl-2-oxobutanoic acid. (R)-2,3-Dihydroxy-3-methylbutanoate <=> 3-Methyl-2-oxobutanoic acid + H2O (R04441, EC 4.2.1.9). Catalysed by dihydroxy-acid dehydratase: ilvD (MSTO_35330).
5) 3-Methyl-2-oxobutanoic acid <=> L-Valine. L-Valine + 2-Oxoglutarate <=> 3-Methyl-2-oxobutanoic acid + L-Glutamate (R01214, EC 2.6.1.42). Catalysed by branched-chain amino acid aminotransferase: ilvE (MSTO_01860).
6) New starting compound: 2-Oxobutanoate <=> (S)-2-Aceto-2-hydroxybutanoate. Pyruvate + 2-Oxobutanoate <=> (S)-2-Aceto-2-hydroxybutanoate + CO2 (R08648, EC 2.2.1.6). Catalysed by acetolactate synthase I/II/III large subunit: alsS, MSTO_11910, ilvB, MSTO_28390, MSTO_34700, MSTO_37000, ilvX; acetolactate synthase I/III small subunit: ilvH.
7) (S)-2-Aceto-2-hydroxybutanoate <=> (R)-3-Hydroxy-3-methyl-2-oxopentanoate (R05069, EC 1.1.1.86). Catalysed by ketol-acid reductoisomerase: ilvC.
8) (R)-3-Hydroxy-3-methyl-2-oxopentanoate <=> (R)-2,3-Dihydroxy-3-methylpentanoate. (R)-2,3-Dihydroxy-3-methylpentanoate + NADP+ <=> (R)-3-Hydroxy-3-methyl-2-oxopentanoate + NADPH + H+ (R05068, EC 1.1.1.86). Catalysed by ketol-acid reductoisomerase: ilvC.
9) (R)-2,3-Dihydroxy-3-methylpentanoate <=> (S)-3-Methyl-2-oxopentanoic acid. (R)-2,3-Dihydroxy-3-methylpentanoate <=> (S)-3-Methyl-2-oxopentanoic acid + H2O (R05070, EC 4.2.1.9). Catalysed by dihydroxy-acid dehydratase: ilvD.
10) (S)-3-Methyl-2-oxopentanoic acid <=> L-Isoleucine. L-Isoleucine + 2-Oxoglutarate <=> (S)-3-Methyl-2-oxopentanoic acid + L-Glutamate (R02199, EC 2.6.1.42). Catalysed by branched-chain amino acid aminotransferase: ilvE.

## Histidine biosynthesis, PRPP => histidine (module M00026, complete in this genome)
1) 5-Phospho-alpha-D-ribose 1-diphosphate <=> 1-(5-Phospho-D-ribosyl)-ATP. 1-(5-Phospho-D-ribosyl)-ATP + Diphosphate <=> ATP + 5-Phospho-alpha-D-ribose 1-diphosphate (R01071, EC 2.4.2.17). Catalysed by ATP phosphoribosyltransferase: hisG (MSTO_02950).
2) 1-(5-Phospho-D-ribosyl)-ATP <=> Phosphoribosyl-AMP. 1-(5-Phospho-D-ribosyl)-ATP + H2O <=> Phosphoribosyl-AMP + Diphosphate (R04035, EC 3.6.1.31). Catalysed by phosphoribosyl-ATP pyrophosphohydrolase: hisE (MSTO_02940).
3) Phosphoribosyl-AMP <=> 5-(5-Phospho-D-ribosylaminoformimino)-1-(5-phosphoribosyl)-imidazole-4-carboxamide. Phosphoribosyl-AMP + H2O <=> 5-(5-Phospho-D-ribosylaminoformimino)-1-(5-phosphoribosyl)-imidazole-4-carboxamide (R04037, EC 3.5.4.19). Catalysed by phosphoribosyl-AMP cyclohydrolase: hisI (MSTO_11040).
4) 5-(5-Phospho-D-ribosylaminoformimino)-1-(5-phosphoribosyl)-imidazole-4-carboxamide <=> N-(5'-Phospho-D-1'-ribulosylformimino)-5-amino-1-(5''-phospho-D-ribosyl)-4-imidazolecarboxamide (R04640, EC 5.3.1.16). Catalysed by phosphoribosyl isomerase A: priA_1 (MSTO_11070).
5) N-(5'-Phospho-D-1'-ribulosylformimino)-5-amino-1-(5''-phospho-D-ribosyl)-4-imidazolecarboxamide <=> D-erythro-1-(Imidazol-4-yl)glycerol 3-phosphate. N-(5'-Phospho-D-1'-ribulosylformimino)-5-amino-1-(5''-phospho-D-ribosyl)-4-imidazolecarboxamide + L-Glutamine <=> D-erythro-1-(Imidazol-4-yl)glycerol 3-phosphate + 1-(5'-Phosphoribosyl)-5-amino-4-imidazolecarboxamide + L-Glutamate (R04558, EC 4.3.2.10). Catalysed by imidazole glycerol-phosphate synthase subunit HisF: hisF (MSTO_11050); imidazole glycerol-phosphate synthase subunit HisH: hisH (MSTO_11080).
6) D-erythro-1-(Imidazol-4-yl)glycerol 3-phosphate <=> 3-(Imidazol-4-yl)-2-oxopropyl phosphate. D-erythro-1-(Imidazol-4-yl)glycerol 3-phosphate <=> 3-(Imidazol-4-yl)-2-oxopropyl phosphate + H2O (R03457, EC 4.2.1.19). Catalysed by imidazoleglycerol-phosphate dehydratase: hisB (MSTO_11090).
7) 3-(Imidazol-4-yl)-2-oxopropyl phosphate <=> L-Histidinol phosphate. L-Histidinol phosphate + 2-Oxoglutarate <=> 3-(Imidazol-4-yl)-2-oxopropyl phosphate + L-Glutamate (R03243, EC 2.6.1.9). Catalysed by histidinol-phosphate aminotransferase: MSTO_01470, hisC (MSTO_11100), MSTO_28360, pat (MSTO_41300).
8) L-Histidinol phosphate <=> L-Histidinol. L-Histidinol phosphate + H2O <=> L-Histidinol + Orthophosphate (R03013, EC 3.1.3.15). Catalysed by histidinol-phosphatase: hisN (MSTO_22190).
9) L-Histidinol <=> L-Histidinal. L-Histidinol + NAD+ <=> L-Histidinal + NADH + H+ (R03012, EC 1.1.1.23). Catalysed by histidinol dehydrogenase: hisD (MSTO_11110).
10) L-Histidinal <=> L-Histidine. L-Histidinal + H2O + NAD+ <=> L-Histidine + NADH + H+ (R01163, EC 1.1.1.23). Catalysed by histidinol dehydrogenase: hisD.

## Siroheme biosynthesis, glutamyl-tRNA => siroheme (module M00846, complete in this genome)
1) L-Glutamyl-tRNA(Glu) <=> (S)-4-Amino-5-oxopentanoate. L-Glutamyl-tRNA(Glu) + NADPH + H+ <=> (S)-4-Amino-5-oxopentanoate + tRNA(Glu) + NADP+ (R04109, EC 1.2.1.70). Catalysed by glutamyl-tRNA reductase: hemA (MSTO_31330).
2) (S)-4-Amino-5-oxopentanoate <=> 5-Aminolevulinate. 5-Aminolevulinate <=> (S)-4-Amino-5-oxopentanoate (R02272, EC 5.4.3.8). Catalysed by glutamate-1-semialdehyde 2,1-aminomutase: hemL (MSTO_31170).
3) 5-Aminolevulinate <=> Porphobilinogen. 2 5-Aminolevulinate <=> Porphobilinogen + 2 H2O (R00036, EC 4.2.1.24). Catalysed by porphobilinogen synthase: hemB (MSTO_31300).
4) Porphobilinogen <=> Hydroxymethylbilane. 4 Porphobilinogen + H2O <=> Hydroxymethylbilane + 4 Ammonia (R00084, EC 2.5.1.61). Catalysed by hydroxymethylbilane synthase: hemC (MSTO_31320).
5) Hydroxymethylbilane <=> Uroporphyrinogen III. Hydroxymethylbilane <=> Uroporphyrinogen III + H2O (R03165, EC 4.2.1.75). Catalysed by uroporphyrinogen-III synthase: MSTO_34340; uroporphyrinogen III methyltransferase / synthase: hemD (MSTO_31310).
6) Uroporphyrinogen III <=> Precorrin 2. 2 S-Adenosyl-L-methionine + Uroporphyrinogen III <=> 2 S-Adenosyl-L-homocysteine + Precorrin 2 (R03194, EC 2.1.1.107). Catalysed by uroporphyrin-III C-methyltransferase / precorrin-2 dehydrogenase / sirohydrochlorin ferrochelatase: cysG (MSTO_17120); uroporphyrinogen III methyltransferase / synthase: hemD.
7) Precorrin 2 <=> Sirohydrochlorin. Precorrin 2 + NAD+ <=> Sirohydrochlorin + NADH + H+ (R03947, EC 1.3.1.76). Catalysed by uroporphyrin-III C-methyltransferase / precorrin-2 dehydrogenase / sirohydrochlorin ferrochelatase: cysG.
8) Sirohydrochlorin <=> Siroheme. Siroheme + 2 H+ <=> Fe2+ + Sirohydrochlorin (R02864, EC 4.99.1.4). Catalysed by uroporphyrin-III C-methyltransferase / precorrin-2 dehydrogenase / sirohydrochlorin ferrochelatase: cysG.

## Glyoxylate cycle (module M00012, complete in this genome)
1) Acetyl-CoA + Oxaloacetate <=> Citrate. Citrate + CoA <=> Acetyl-CoA + H2O + Oxaloacetate (R00351, EC 2.3.3.1, 2.3.3.5). Catalysed by citrate synthase: citA (MSTO_48730), gltA2 (MSTO_48750); 2-methylcitrate synthase: prpc (MSTO_51770).
2) Citrate <=> cis-Aconitate. Citrate <=> cis-Aconitate + H2O (R01325, EC 4.2.1.3). Catalysed by aconitate hydratase A / 2-methylisocitrate dehydratase: acn (MSTO_12320).
3) cis-Aconitate <=> Isocitrate. Isocitrate <=> cis-Aconitate + H2O (R01900, EC 4.2.1.3). Catalysed by aconitate hydratase A / 2-methylisocitrate dehydratase: acn.
4) Isocitrate <=> Glyoxylate. Isocitrate <=> Succinate + Glyoxylate (R00479, EC 4.1.3.1). Catalysed by isocitrate/methylisocitrate lyase: aceA_1 (MSTO_06430), aceA_2 (MSTO_31770).
5) Acetyl-CoA + Glyoxylate <=> (S)-Malate. (S)-Malate + CoA <=> Acetyl-CoA + H2O + Glyoxylate (R00472, EC 2.3.3.9). Catalysed by malate synthase: glcB (MSTO_07520).
6) (S)-Malate <=> Oxaloacetate. (S)-Malate + NAD+ <=> Oxaloacetate + NADH + H+ (R00342, EC 1.1.1.37). Catalysed by malate dehydrogenase: mdh (MSTO_52940).

## Threonine biosynthesis, aspartate => homoserine => threonine (module M00018, complete in this genome)
1) L-Aspartate <=> 4-Phospho-L-aspartate. ATP + L-Aspartate <=> ADP + 4-Phospho-L-aspartate (R00480, EC 2.7.2.4). Catalysed by aspartate kinase: ask (MSTO_42800).
2) 4-Phospho-L-aspartate <=> L-Aspartate 4-semialdehyde. L-Aspartate 4-semialdehyde + Orthophosphate + NADP+ <=> 4-Phospho-L-aspartate + NADPH + H+ (R02291, EC 1.2.1.11). Catalysed by aspartate-semialdehyde dehydrogenase: asd (MSTO_42810).
3) L-Aspartate 4-semialdehyde <=> L-Homoserine. L-Homoserine + NAD+ <=> L-Aspartate 4-semialdehyde + NADH + H+ (R01773, EC 1.1.1.3). Catalysed by homoserine dehydrogenase: hom (MSTO_54140). Alternatively: L-Homoserine + NADP+ <=> L-Aspartate 4-semialdehyde + NADPH + H+ (R01775, EC 1.1.1.3). Catalysed by homoserine dehydrogenase: hom.
4) L-Homoserine <=> O-Phospho-L-homoserine. ATP + L-Homoserine <=> ADP + O-Phospho-L-homoserine (R01771, EC 2.7.1.39). Catalysed by homoserine kinase: thrB (MSTO_54160).
5) O-Phospho-L-homoserine <=> L-Threonine. O-Phospho-L-homoserine + H2O <=> L-Threonine + Orthophosphate (R01466, EC 4.2.3.1). Catalysed by threonine synthase: thrC (MSTO_54150).

## Ornithine-ammonia cycle (module M00978, complete in this genome)
1) Ammonia <=> L-Glutamine. ATP + L-Glutamate + Ammonia <=> ADP + Orthophosphate + L-Glutamine (R00253, EC 6.3.1.2). Catalysed by glutamine synthetase: glnA2 (MSTO_01630), glnA1 (MSTO_01720), glnN (MSTO_09430), glnT (MSTO_13630), MSTO_20950.
2) L-Glutamine <=> Carbamoyl phosphate. 2 ATP + L-Glutamine + HCO3- + H2O <=> 2 ADP + Orthophosphate + L-Glutamate + Carbamoyl phosphate (R00575, EC 6.3.5.5). Catalysed by carbamoyl-phosphate synthase large subunit: carB (MSTO_13130); carbamoyl-phosphate synthase small subunit: carA (MSTO_13140).
3) Carbamoyl phosphate <=> L-Citrulline. Carbamoyl phosphate + L-Ornithine <=> Orthophosphate + L-Citrulline (R01398, EC 2.1.3.3). Catalysed by ornithine carbamoyltransferase: argF (MSTO_10340).
4) L-Citrulline <=> N-(L-Arginino)succinate. ATP + L-Citrulline + L-Aspartate <=> AMP + Diphosphate + N-(L-Arginino)succinate (R01954, EC 6.3.4.5). Catalysed by argininosuccinate synthase: argG (MSTO_10320).
5) N-(L-Arginino)succinate <=> L-Arginine. N-(L-Arginino)succinate <=> Fumarate + L-Arginine (R01086, EC 4.3.2.1). Catalysed by argininosuccinate lyase: argH (MSTO_10310).
6) L-Arginine <=> CO2 + Ammonia. L-Arginine + 2 H2O <=> L-Ornithine + CO2 + 2 Ammonia (R13308, EC 3.5.3.27). Catalysed by arginine dihydrolase: MSTO_58290.

## Pantothenate biosynthesis, valine/L-aspartate => pantothenate (module M00119, complete in this genome)
1) L-Valine <=> 3-Methyl-2-oxobutanoic acid. Reaction R01214 (ilvE), as in step 5 of module M00019.
2) 3-Methyl-2-oxobutanoic acid <=> 2-Dehydropantoate. 5,10-Methylenetetrahydrofolate + 3-Methyl-2-oxobutanoic acid + H2O <=> Tetrahydrofolate + 2-Dehydropantoate (R01226, EC 2.1.2.11). Catalysed by 3-methyl-2-oxobutanoate hydroxymethyltransferase: panB (MSTO_01580).
3) 2-Dehydropantoate <=> (R)-Pantoate. Reaction R02472. No gene is listed for this step.
4) New starting compound: L-Aspartate <=> beta-Alanine. L-Aspartate <=> beta-Alanine + CO2 (R00489, EC 4.1.1.11, 4.1.1.15). Catalysed by aspartate 1-decarboxylase: panD (MSTO_44220); glutamate decarboxylase: gadB (MSTO_27730).
5) (R)-Pantoate + beta-Alanine <=> Pantothenate. ATP + (R)-Pantoate + beta-Alanine <=> AMP + Diphosphate + Pantothenate (R02473, EC 6.3.2.1). Catalysed by pantoate--beta-alanine ligase: panC (MSTO_44210).

## Leucine biosynthesis, 2-oxoisovalerate => 2-oxoisocaproate (module M00432, complete in this genome)
1) 3-Methyl-2-oxobutanoic acid + Acetyl-CoA <=> alpha-Isopropylmalate. alpha-Isopropylmalate + CoA <=> Acetyl-CoA + 3-Methyl-2-oxobutanoic acid + H2O (R01213, EC 2.3.3.13). Catalysed by 2-isopropylmalate synthase: leuA (MSTO_42790).
2) alpha-Isopropylmalate <=> (2R,3S)-3-Isopropylmalate. alpha-Isopropylmalate <=> 2-Isopropylmaleate + H2O (R03968, EC 4.2.1.33). Catalysed by 3-isopropylmalate/(R)-2-methylmalate dehydratase large subunit: leuC1 (MSTO_13350), leuC_1 (MSTO_18860), leuC_2 (MSTO_56770); 3-isopropylmalate/(R)-2-methylmalate dehydratase small subunit: leuD_1 (MSTO_13360), leuD_2 (MSTO_18850), leuD_3 (MSTO_56760). Then: (2R,3S)-3-Isopropylmalate <=> 2-Isopropylmaleate + H2O (R04001, EC 4.2.1.33). Catalysed by 3-isopropylmalate/(R)-2-methylmalate dehydratase large subunit: leuC1, leuC_1, leuC_2; 3-isopropylmalate/(R)-2-methylmalate dehydratase small subunit: leuD_1, leuD_2, leuD_3.
3) (2R,3S)-3-Isopropylmalate => 4-Methyl-2-oxopentanoate. (2R,3S)-3-Isopropylmalate + NAD+ <=> (2S)-2-Isopropyl-3-oxosuccinate + NADH + H+ (R04426, EC 1.1.1.85). Catalysed by 3-isopropylmalate dehydrogenase: leuB (MSTO_18920). Then: 4-Methyl-2-oxopentanoate + CO2 <=> (2S)-2-Isopropyl-3-oxosuccinate (R01652). Non-enzymatic.

## dTDP-L-Rha biosynthesis, Glc-1P => dTDP-L-Rha (module M00793, complete in this genome)
1) D-Glucose 1-phosphate <=> dTDP-glucose. dTTP + D-Glucose 1-phosphate <=> Diphosphate + dTDP-glucose (R02328, EC 2.7.7.24). Catalysed by glucose-1-phosphate thymidylyltransferase: rmlA (MSTO_33530).
2) dTDP-glucose <=> dTDP-4-oxo-6-deoxy-D-glucose. dTDP-glucose <=> dTDP-4-oxo-6-deoxy-D-glucose + H2O (R06513, EC 4.2.1.46). Catalysed by dTDP-glucose 4,6-dehydratase: rmlB (MSTO_28170).
3) dTDP-4-oxo-6-deoxy-D-glucose <=> dTDP-4-dehydro-beta-L-rhamnose (R06514, EC 5.1.3.13). Catalysed by dTDP-4-dehydrorhamnose 3,5-epimerase: rmlC (MSTO_28180), rfbC (MSTO_50480).
4) dTDP-4-dehydro-beta-L-rhamnose <=> dTDP-L-rhamnose. dTDP-L-rhamnose + NADP+ <=> dTDP-4-dehydro-beta-L-rhamnose + NADPH + H+ (R02777, EC 1.1.1.133). Catalysed by dTDP-4-dehydrorhamnose reductase: rmlD (MSTO_25850).

## Ergothioneine biosynthesis, bacteria, histidine => ergothioneine (module M01062, complete in this genome)
1) L-Glutamate + L-Cysteine => gamma-L-Glutamyl-L-cysteine. ATP + L-Glutamate + L-Cysteine <=> ADP + Orthophosphate + gamma-L-Glutamyl-L-cysteine (R00894, EC 6.3.2.2). Catalysed by glutamate---cysteine ligase: egtA (MSTO_42910).
2) New starting compound: L-Histidine => Hercynine. L-Histidine + 3 S-Adenosyl-L-methionine + H+ <=> Hercynine + 3 S-Adenosyl-L-homocysteine (R01169, EC 2.1.1.44). Catalysed by L-histidine Nalpha-methyltransferase: egtD (MSTO_42940).
3) gamma-L-Glutamyl-L-cysteine + Hercynine => gamma-L-Glutamyl-S-(hercyn-2-yl)-L-cysteine S-oxide. Hercynine + gamma-L-Glutamyl-L-cysteine + Oxygen <=> gamma-L-Glutamyl-S-(hercyn-2-yl)-L-cysteine S-oxide + H2O (R11013, EC 1.14.99.50). Catalysed by gamma-glutamyl hercynylcysteine S-oxide synthase: egtB (MSTO_42920).
4) gamma-L-Glutamyl-S-(hercyn-2-yl)-L-cysteine S-oxide => S-(Hercyn-2-yl)-L-cysteine S-oxide. gamma-L-Glutamyl-S-(hercyn-2-yl)-L-cysteine S-oxide + H2O <=> S-(Hercyn-2-yl)-L-cysteine S-oxide + L-Glutamate (R11021, EC 3.5.1.118). Catalysed by gamma-glutamyl hercynylcysteine S-oxide hydrolase: egtC (MSTO_42930).
5) S-(Hercyn-2-yl)-L-cysteine S-oxide => Ergothioneine. S-(Hercyn-2-yl)-L-cysteine S-oxide + Reduced acceptor <=> Ergothioneine + Pyruvate + Ammonia + Acceptor (R11023, EC 4.4.1.36). Catalysed by hercynylcysteine S-oxide lyase: egtE (MSTO_42950).

## Cysteine biosynthesis, serine => cysteine (module M00021, complete in this genome)
1) L-Serine <=> O-Acetyl-L-serine. L-Serine + Acetyl-CoA <=> O-Acetyl-L-serine + CoA (R00586, EC 2.3.1.30). Catalysed by serine O-acetyltransferase: MSTO_50450, cysE (MSTO_57940).
2) O-Acetyl-L-serine + Hydrogen sulfide <=> L-Cysteine. O-Acetyl-L-serine + Hydrogen sulfide <=> L-Cysteine + Acetate (R00897, EC 2.5.1.47). Catalysed by cysteine synthase: MSTO_43420, cysK (MSTO_57950).

## Heme biosynthesis, plants and bacteria, glutamate => heme (module M00121, partly present)
1) L-Glutamate <=> L-Glutamyl-tRNA(Glu). tRNA(Glu) + L-Glutamate + ATP <=> L-Glutamyl-tRNA(Glu) + Diphosphate + AMP (R05578, EC 6.1.1.17). Catalysed by glutamyl-tRNA synthetase: gltX (MSTO_18890).
2) L-Glutamyl-tRNA(Glu) <=> (S)-4-Amino-5-oxopentanoate. Reaction R04109 (hemA), as in step 1 of module M00846.
3) (S)-4-Amino-5-oxopentanoate <=> 5-Aminolevulinate. Reaction R02272 (hemL), as in step 2 of module M00846.
4) 5-Aminolevulinate <=> Porphobilinogen. Reaction R00036 (hemB), as in step 3 of module M00846.
5) Porphobilinogen <=> Hydroxymethylbilane. Reaction R00084 (hemC), as in step 4 of module M00846.
6) Hydroxymethylbilane <=> Uroporphyrinogen III. Reaction R03165 (MSTO_34340, hemD), as in step 5 of module M00846.
7) Uroporphyrinogen III <=> Coproporphyrinogen III. Uroporphyrinogen III <=> Coproporphyrinogen III + 4 CO2 (R03197, EC 4.1.1.37). Catalysed by uroporphyrinogen decarboxylase: hemE (MSTO_15490).
8) Coproporphyrinogen III <=> Protoporphyrinogen IX. Reaction R03220 or R06895. No gene is listed for this step.
9) Protoporphyrinogen IX <=> Protoporphyrin. Protoporphyrinogen IX + 3 Oxygen <=> Protoporphyrin + 3 Hydrogen peroxide (R03222, EC 1.3.3.4). Catalysed by protoporphyrinogen/coproporphyrinogen III oxidase: hemY (MSTO_15480), MSTO_60160.
10) Protoporphyrin <=> Heme. Protoporphyrin + Fe2+ <=> Heme + 2 H+ (R00310, EC 4.98.1.1). Catalysed by protoporphyrin/coproporphyrin ferrochelatase: hemH (MSTO_12220).

## Riboflavin biosynthesis, plants and bacteria, GTP => riboflavin/FMN/FAD (module M00125, partly present)
1) GTP <=> 2,5-Diamino-6-(5-phospho-D-ribosylamino)pyrimidin-4(3H)-one. GTP + 4 H2O <=> Formate + 2,5-Diamino-6-(5-phospho-D-ribosylamino)pyrimidin-4(3H)-one + 2 Orthophosphate (R00425, EC 3.5.4.25). Catalysed by 3,4-dihydroxy 2-butanone 4-phosphate synthase / GTP cyclohydrolase II: ribA1 (MSTO_06160), ribBA (MSTO_12880).
2) 2,5-Diamino-6-(5-phospho-D-ribosylamino)pyrimidin-4(3H)-one <=> 5-Amino-6-(5'-phosphoribosylamino)uracil. 2,5-Diamino-6-(5-phospho-D-ribosylamino)pyrimidin-4(3H)-one + H2O <=> 5-Amino-6-(5'-phosphoribosylamino)uracil + Ammonia (R03459, EC 3.5.4.26). Catalysed by diaminohydroxyphosphoribosylaminopyrimidine deaminase / 5-amino-6-(5-phosphoribosylamino)uracil reductase: ribG (MSTO_12940).
3) 5-Amino-6-(5'-phosphoribosylamino)uracil <=> 5-Amino-6-(5'-phospho-D-ribitylamino)uracil. 5-Amino-6-(5'-phospho-D-ribitylamino)uracil + NADP+ <=> 5-Amino-6-(5'-phosphoribosylamino)uracil + NADPH + H+ (R03458, EC 1.1.1.193). Catalysed by diaminohydroxyphosphoribosylaminopyrimidine deaminase / 5-amino-6-(5-phosphoribosylamino)uracil reductase: ribG.
4) 5-Amino-6-(5'-phospho-D-ribitylamino)uracil <=> 5-Amino-6-(1-D-ribitylamino)uracil. Reaction R07280. No gene is listed for this step.
5) New starting compound: D-Ribulose 5-phosphate <=> L-3,4-Dihydroxybutan-2-one 4-phosphate. D-Ribulose 5-phosphate <=> L-3,4-Dihydroxybutan-2-one 4-phosphate + Formate (R07281, EC 4.1.99.12). Catalysed by 3,4-dihydroxy 2-butanone 4-phosphate synthase / GTP cyclohydrolase II: ribA1, ribBA.
6) 5-Amino-6-(1-D-ribitylamino)uracil + L-3,4-Dihydroxybutan-2-one 4-phosphate <=> 6,7-Dimethyl-8-(D-ribityl)lumazine. 5-Amino-6-(1-D-ribitylamino)uracil + L-3,4-Dihydroxybutan-2-one 4-phosphate <=> 6,7-Dimethyl-8-(D-ribityl)lumazine + 2 H2O + Orthophosphate (R04457, EC 2.5.1.78). Catalysed by 6,7-dimethyl-8-ribityllumazine synthase: ribH (MSTO_12870).
7) 6,7-Dimethyl-8-(D-ribityl)lumazine <=> Riboflavin. 2 6,7-Dimethyl-8-(D-ribityl)lumazine <=> Riboflavin + 5-Amino-6-(1-D-ribitylamino)uracil (R00066, EC 2.5.1.9). Catalysed by riboflavin synthase: ribE (MSTO_12910).
8) Riboflavin <=> FMN. ATP + Riboflavin <=> ADP + FMN (R00549, EC 2.7.1.26). Catalysed by riboflavin kinase / FMN adenylyltransferase: ribF (MSTO_16590).
9) FMN <=> FAD. ATP + FMN <=> Diphosphate + FAD (R00161, EC 2.7.7.2). Catalysed by riboflavin kinase / FMN adenylyltransferase: ribF.

## Menaquinone biosynthesis, chorismate (+ polyprenyl-PP) => menaquinol (module M00116, partly present)
1) Chorismate <=> Isochorismate (R01717, EC 5.4.4.2). Catalysed by isochorismate synthase: entC (MSTO_25020).
2) Isochorismate <=> 2-Succinyl-5-enolpyruvyl-6-hydroxy-3-cyclohexene-1-carboxylate. Isochorismate + 2-Oxoglutarate <=> 2-Succinyl-5-enolpyruvyl-6-hydroxy-3-cyclohexene-1-carboxylate + CO2 (R08165, EC 2.2.1.9). Catalysed by 2-succinyl-5-enolpyruvyl-6-hydroxy-3-cyclohexene-1-carboxylate synthase: menD (MSTO_30750).
3) 2-Succinyl-5-enolpyruvyl-6-hydroxy-3-cyclohexene-1-carboxylate <=> (1R,6R)-6-Hydroxy-2-succinylcyclohexa-2,4-diene-1-carboxylate. Reaction R08166. No gene is listed for this step.
4) (1R,6R)-6-Hydroxy-2-succinylcyclohexa-2,4-diene-1-carboxylate <=> 2-Succinylbenzoate. 2-Succinylbenzoate + H2O <=> (1R,6R)-6-Hydroxy-2-succinylcyclohexa-2,4-diene-1-carboxylate (R04031, EC 4.2.1.113). Catalysed by o-succinylbenzoate synthase: menC (MSTO_30770).
5) 2-Succinylbenzoate <=> 2-Succinylbenzoyl-CoA. ATP + 2-Succinylbenzoate + CoA <=> AMP + Diphosphate + 2-Succinylbenzoyl-CoA (R04030, EC 6.2.1.26). Catalysed by o-succinylbenzoate---CoA ligase: menE (MSTO_30920).
6) 2-Succinylbenzoyl-CoA <=> 1,4-Dihydroxy-2-naphthoyl-CoA. 2-Succinylbenzoyl-CoA <=> 1,4-Dihydroxy-2-naphthoyl-CoA + H2O (R07263, EC 4.1.3.36). Catalysed by naphthoate synthase: menB (MSTO_30860).
7) 1,4-Dihydroxy-2-naphthoyl-CoA <=> 1,4-Dihydroxy-2-naphthoate. 1,4-Dihydroxy-2-naphthoyl-CoA + H2O <=> 1,4-Dihydroxy-2-naphthoate + CoA (R07262, EC 3.1.2.28). Catalysed by 1,4-dihydroxy-2-naphthoyl-CoA hydrolase: MSTO_07450.
8) 1,4-Dihydroxy-2-naphthoate + all-trans-Polyprenyl diphosphate <=> Demethylmenaquinol. all-trans-Polyprenyl diphosphate + 1,4-Dihydroxy-2-naphthoate <=> Demethylmenaquinol + Diphosphate + CO2 (R10757, EC 2.5.1.74). Catalysed by 1,4-dihydroxy-2-naphthoate polyprenyltransferase: menA (MSTO_31070).
9) Demethylmenaquinol <=> Menaquinol. Demethylmenaquinol + S-Adenosyl-L-methionine <=> Menaquinol + S-Adenosyl-L-homocysteine (R09736, EC 2.1.1.163). Catalysed by demethylmenaquinone methyltransferase / 2-methoxy-6-polyprenyl-1,4-benzoquinol methylase: menG (MSTO_30710).

## C5 isoprenoid biosynthesis, non-mevalonate pathway (module M00096, partly present)
1) D-Glyceraldehyde 3-phosphate + Pyruvate <=> 1-Deoxy-D-xylulose 5-phosphate. Pyruvate + D-Glyceraldehyde 3-phosphate <=> 1-Deoxy-D-xylulose 5-phosphate + CO2 (R05636, EC 2.2.1.7). Catalysed by 1-deoxy-D-xylulose-5-phosphate synthase: dxs (MSTO_15570).
2) 1-Deoxy-D-xylulose 5-phosphate <=> 2-C-Methyl-D-erythritol 4-phosphate. 2-C-Methyl-D-erythritol 4-phosphate + NADP+ <=> 1-Deoxy-D-xylulose 5-phosphate + NADPH + H+ (R05688, EC 1.1.1.267). Catalysed by 1-deoxy-D-xylulose-5-phosphate reductoisomerase: dxr (MSTO_17550).
3) 2-C-Methyl-D-erythritol 4-phosphate <=> 4-(Cytidine 5'-diphospho)-2-C-methyl-D-erythritol. 2-C-Methyl-D-erythritol 4-phosphate + CTP <=> 4-(Cytidine 5'-diphospho)-2-C-methyl-D-erythritol + Diphosphate (R05633, EC 2.7.7.60). Catalysed by 2-C-methyl-D-erythritol 4-phosphate cytidylyltransferase: ispD (MSTO_44410).
4) 4-(Cytidine 5'-diphospho)-2-C-methyl-D-erythritol <=> 2-Phospho-4-(cytidine 5'-diphospho)-2-C-methyl-D-erythritol. 4-(Cytidine 5'-diphospho)-2-C-methyl-D-erythritol + ATP <=> 2-Phospho-4-(cytidine 5'-diphospho)-2-C-methyl-D-erythritol + ADP (R05634, EC 2.7.1.148). Catalysed by 4-diphosphocytidyl-2-C-methyl-D-erythritol kinase: ispE (MSTO_50580).
5) 2-Phospho-4-(cytidine 5'-diphospho)-2-C-methyl-D-erythritol <=> 2-C-Methyl-D-erythritol 2,4-cyclodiphosphate. 2-Phospho-4-(cytidine 5'-diphospho)-2-C-methyl-D-erythritol <=> 2-C-Methyl-D-erythritol 2,4-cyclodiphosphate + CMP (R05637, EC 4.6.1.12). Catalysed by 2-C-methyl-D-erythritol 2,4-cyclodiphosphate synthase: ispF (MSTO_44420).
6) 2-C-Methyl-D-erythritol 2,4-cyclodiphosphate <=> 1-Hydroxy-2-methyl-2-butenyl 4-diphosphate. 2-C-Methyl-D-erythritol 2,4-cyclodiphosphate + 2 Reduced ferredoxin <=> 1-Hydroxy-2-methyl-2-butenyl 4-diphosphate + H2O + 2 Oxidized ferredoxin (R08689, EC 1.17.7.1). Catalysed by (E)-4-hydroxy-3-methylbut-2-enyl-diphosphate synthase: ispG (MSTO_17530). Alternatively: 1-Hydroxy-2-methyl-2-butenyl 4-diphosphate + H2O + Oxidized flavodoxin <=> 2-C-Methyl-D-erythritol 2,4-cyclodiphosphate + Reduced flavodoxin (R10859, EC 1.17.7.3). Catalysed by (E)-4-hydroxy-3-methylbut-2-enyl-diphosphate synthase: ispG.
7) 1-Hydroxy-2-methyl-2-butenyl 4-diphosphate <=> Isopentenyl diphosphate. 1-Hydroxy-2-methyl-2-butenyl 4-diphosphate + 2 Reduced ferredoxin + 2 H+ <=> Isopentenyl diphosphate + 2 Oxidized ferredoxin + H2O (R05884, EC 1.17.7.4). Catalysed by 4-hydroxy-3-methylbut-2-en-1-yl diphosphate reductase: ispH1 (MSTO_51470).
8) Isopentenyl diphosphate <=> Dimethylallyl diphosphate. Reaction R01123. No gene is listed for this step.

## Lysine biosynthesis, DAP aminotransferase pathway, aspartate => lysine (module M00527, partly present)
1) L-Aspartate <=> 4-Phospho-L-aspartate. Reaction R00480 (ask), as in step 1 of module M00018.
2) 4-Phospho-L-aspartate <=> L-Aspartate 4-semialdehyde. Reaction R02291 (asd), as in step 2 of module M00018.
3) L-Aspartate 4-semialdehyde <=> (2S,4S)-4-Hydroxy-2,3,4,5-tetrahydrodipicolinate. L-Aspartate 4-semialdehyde + Pyruvate <=> (2S,4S)-4-Hydroxy-2,3,4,5-tetrahydrodipicolinate + H2O (R10147, EC 4.3.3.7). Catalysed by 4-hydroxy-tetrahydrodipicolinate synthase: dapA (MSTO_16230), MSTO_54930.
4) (2S,4S)-4-Hydroxy-2,3,4,5-tetrahydrodipicolinate <=> 2,3,4,5-Tetrahydrodipicolinate. 2,3,4,5-Tetrahydrodipicolinate + NAD+ + H2O <=> (2S,4S)-4-Hydroxy-2,3,4,5-tetrahydrodipicolinate + NADH + H+ (R04198, EC 1.17.1.8). Catalysed by 4-hydroxy-tetrahydrodipicolinate reductase: dapB_2 (MSTO_16430), dapB_3 (MSTO_16450). Alternatively: 2,3,4,5-Tetrahydrodipicolinate + NADP+ + H2O <=> (2S,4S)-4-Hydroxy-2,3,4,5-tetrahydrodipicolinate + NADPH + H+ (R04199, EC 1.17.1.8). Catalysed by 4-hydroxy-tetrahydrodipicolinate reductase: dapB_2, dapB_3.
5) 2,3,4,5-Tetrahydrodipicolinate <=> LL-2,6-Diaminoheptanedioate. Reaction R07613. No gene is listed for this step.
6) LL-2,6-Diaminoheptanedioate <=> meso-2,6-Diaminoheptanedioate (R02735, EC 5.1.1.7). Catalysed by diaminopimelate epimerase: dapF (MSTO_15950).
7) meso-2,6-Diaminoheptanedioate <=> L-Lysine. meso-2,6-Diaminoheptanedioate <=> L-Lysine + CO2 (R00451, EC 4.1.1.20). Catalysed by diaminopimelate decarboxylase: lysA_1 (MSTO_42240), lysA_2 (MSTO_50710), lysA_3 (MSTO_54130).

## Shikimate pathway, phosphoenolpyruvate + erythrose-4P => chorismate (module M00022, partly present)
1) Phosphoenolpyruvate + D-Erythrose 4-phosphate <=> 2-Dehydro-3-deoxy-D-arabino-heptonate 7-phosphate. Phosphoenolpyruvate + D-Erythrose 4-phosphate + H2O <=> 2-Dehydro-3-deoxy-D-arabino-heptonate 7-phosphate + Orthophosphate (R01826, EC 2.5.1.54). Catalysed by 3-deoxy-7-phosphoheptulonate synthase: MSTO_01210, aroG (MSTO_02210).
2) 2-Dehydro-3-deoxy-D-arabino-heptonate 7-phosphate <=> 3-Dehydroquinate. 2-Dehydro-3-deoxy-D-arabino-heptonate 7-phosphate <=> 3-Dehydroquinate + Orthophosphate (R03083, EC 4.2.3.4). Catalysed by 3-dehydroquinate synthase: aroB_1 (MSTO_11950), aroB_2 (MSTO_13800).
3) 3-Dehydroquinate <=> 3-Dehydroshikimate. 3-Dehydroquinate <=> 3-Dehydroshikimate + H2O (R03084, EC 4.2.1.10). Catalysed by 3-dehydroquinate dehydratase II: aroQ (MSTO_13790).
4) 3-Dehydroshikimate <=> Shikimate. Reaction R02413. No gene is listed for this step.
5) Shikimate <=> Shikimate 3-phosphate. ATP + Shikimate <=> ADP + Shikimate 3-phosphate (R02412, EC 2.7.1.71). Catalysed by shikimate kinase: aroK_2 (MSTO_13810).
6) Shikimate 3-phosphate <=> 5-O-(1-Carboxyvinyl)-3-phosphoshikimate. Phosphoenolpyruvate + Shikimate 3-phosphate <=> Orthophosphate + 5-O-(1-Carboxyvinyl)-3-phosphoshikimate (R03460, EC 2.5.1.19). Catalysed by 3-phosphoshikimate 1-carboxyvinyltransferase: aroA (MSTO_25290).
7) 5-O-(1-Carboxyvinyl)-3-phosphoshikimate <=> Chorismate. 5-O-(1-Carboxyvinyl)-3-phosphoshikimate <=> Chorismate + Orthophosphate (R01714, EC 4.2.3.5). Catalysed by chorismate synthase: aroC (MSTO_13820).

## Tryptophan biosynthesis, chorismate => tryptophan (module M00023, partly present)
1) Chorismate <=> Anthranilate. Chorismate + Ammonia <=> Anthranilate + Pyruvate + H2O (R00985, EC 4.1.3.27). Catalysed by anthranilate synthase component I: trpE (MSTO_10990). Alternatively: Chorismate + L-Glutamine <=> Anthranilate + Pyruvate + L-Glutamate (R00986, EC 4.1.3.27). Catalysed by anthranilate synthase component I: trpE.
2) Anthranilate <=> N-(5-Phospho-D-ribosyl)anthranilate. Reaction R01073. No gene is listed for this step.
3) N-(5-Phospho-D-ribosyl)anthranilate <=> 1-(2-Carboxyphenylamino)-1-deoxy-D-ribulose 5-phosphate (R03509, EC 5.3.1.24). Catalysed by phosphoribosyl isomerase A: priA_1.
4) 1-(2-Carboxyphenylamino)-1-deoxy-D-ribulose 5-phosphate <=> Indoleglycerol phosphate. 1-(2-Carboxyphenylamino)-1-deoxy-D-ribulose 5-phosphate <=> Indoleglycerol phosphate + CO2 + H2O (R03508, EC 4.1.1.48). Catalysed by indole-3-glycerol phosphate synthase: trpC (MSTO_10970).
5) Indoleglycerol phosphate <=> L-Tryptophan. L-Serine + Indoleglycerol phosphate <=> L-Tryptophan + D-Glyceraldehyde 3-phosphate + H2O (R02722, EC 4.2.1.20). Catalysed by tryptophan synthase alpha chain: trpA (MSTO_10950); tryptophan synthase beta chain: trpB_1 (MSTO_10960); tryptophan synthase beta chain: trpB_2 (MSTO_51840).

## Trehalose biosynthesis, D-glucose-1P => trehalose (module M00565, partly present)
1) D-Glucose 1-phosphate <=> ADP-glucose. ATP + D-Glucose 1-phosphate <=> Diphosphate + ADP-glucose (R00948, EC 2.7.7.27). Catalysed by glucose-1-phosphate adenylyltransferase: glgC (MSTO_52720).
2) ADP-glucose <=> Amylose. Reaction R02421. No gene is listed for this step.
3) Amylose <=> Starch (R02110, EC 2.4.1.18). Catalysed by 1,4-alpha-glucan branching enzyme: glgB (MSTO_54490); 1,4-alpha-glucan branching enzyme: MSTO_19290.
4) Starch <=> Maltodextrin. Starch + n H2O <=> (n+1) Maltodextrin (R11261, EC 3.2.1.68). Catalysed by isoamylase: glgX_1 (MSTO_11330), glgX_2 (MSTO_23250).
5) Maltodextrin <=> 1-alpha-D-[(1->4)-alpha-D-Glucosyl](n-1)-alpha-D-glucopyranoside (R01824, EC 5.4.99.15). Catalysed by (1->4)-alpha-D-glucan 1-alpha-D-glucosylmutase: treY (MSTO_11340).
6) 1-alpha-D-[(1->4)-alpha-D-Glucosyl](n-1)-alpha-D-glucopyranoside <=> alpha,alpha-Trehalose. 1-alpha-D-[(1->4)-alpha-D-Glucosyl](n-1)-alpha-D-glucopyranoside + H2O <=> alpha,alpha-Trehalose + Maltodextrin (R11256, EC 3.2.1.141). Catalysed by maltooligosyltrehalose trehalohydrolase: treZ (MSTO_11350).

## Phenylalanine biosynthesis, chorismate => phenylpyruvate => phenylalanine (module M00024, partly present)
1) Chorismate <=> Prephenate (R01715, EC 5.4.99.5). Catalysed by chorismate mutase: MSTO_06880, MSTO_49550.
2) Prephenate <=> Phenylpyruvate. Prephenate <=> Phenylpyruvate + H2O + CO2 (R01373, EC 4.2.1.51). Catalysed by prephenate dehydratase: pheA (MSTO_40570).
3) Phenylpyruvate <=> L-Phenylalanine. L-Phenylalanine + 2-Oxoglutarate <=> Phenylpyruvate + L-Glutamate (R00694, EC 2.6.1.9). Catalysed by histidinol-phosphate aminotransferase: MSTO_01470, hisC, MSTO_28360, pat.

## C10-C20 isoprenoid biosynthesis, bacteria (module M00364, partly present)
1) Dimethylallyl diphosphate + Isopentenyl diphosphate <=> Geranyl diphosphate. Dimethylallyl diphosphate + Isopentenyl diphosphate <=> Diphosphate + Geranyl diphosphate (R01658, EC 2.5.1.1). Catalysed by geranylgeranyl diphosphate synthase, type I: idsA2 (MSTO_02290).
